One subsystem of 106588.0 (lanl/friendlyNets), a genome-scale metabolic model of Pseudoflavonifractor capillosus: 9 reactions and 8 genes.
The model file names no subsystems; reactions are grouped by the subsystem or pathway that their identifiers have in BiGG, VMH, KEGG or MetaCyc, so a group may be only a fragment of its pathway.

reaction | equation | compartment | EC | gene rule | PMID
5-methyltetrahydrofolate:NADP+ oxidoreductase | 5-Methyltetrahydrofolate + NADP <=> 5-10-Methylenetetrahydrofolate + NADPH + H+ | cytosol | 1.5.1.20 | MBM6681520.1 | -
5,10-methylenetetrahydrofolate:NADP+ oxidoreductase | NADP + 5-10-Methylenetetrahydrofolate <=> 5-10-Methenyltetrahydrofolate + NADPH | cytosol | 1.5.1.5 | MBM6679193.1 | -
5,10-Methenyltetrahydrofolate 5-hydrolase(decyclizing) | H2O + 5-10-Methenyltetrahydrofolate <=> 10-Formyltetrahydrofolate + H+ | cytosol | 3.5.4.9 | MBM6679193.1 | -
rxn03005 | N-Formyl-GAR + 2 H+ + Tetrahydrofolate <=> GAR + H2O + 5-10-Methenyltetrahydrofolate | cytosol | 2.1.2.2 | MBM6679444.1 | -
S-Aminomethyldihydrolipoylprotein:(6S)-tetrahydrofolate aminomethyltransferase (ammonia-forming) | H2O + 5-10-Methenyltetrahydrofolate <=> H+ + 5-Formyltetrahydrofolate | cytosol | 2.1.2.10 | MBM6681364.1 | -
5-Formyltetrahydrofolate cyclo-ligase (ADP-forming) | 5-Formyltetrahydrofolate + ATP => ADP + Phosphate + 5-10-Methenyltetrahydrofolate | cytosol | 6.3.3.2 | MBM6679604.1 | -
Formate:tetrahydrofolate ligase (ADP-forming) | Formate + ATP + Tetrahydrofolate => ADP + Phosphate + 10-Formyltetrahydrofolate | cytosol | 6.3.4.3 | MBM6681728.1 | -
5,6,7,8-Tetrahydrofolate:NADP+ oxidoreductase | NADP + Tetrahydrofolate <=> NADPH + H+ + Dihydrofolate | cytosol | 1.5.1.3 | MBM6681817.1 or MBM6681084.1 | -
Dihydrofolate:NADP+ oxidoreductase | Dihydrofolate + NADP <=> Folate + NADPH + H+ | cytosol | 1.5.1.3 | MBM6681817.1 or MBM6681084.1 | -

Genes: MBM6681520.1, MBM6679193.1, MBM6679604.1, MBM6681728.1, MBM6679444.1, MBM6681364.1, MBM6681817.1, MBM6681084.1

Subsystem: One carbon pool by folate